AGORA 1.03 Bacteroides fragilis 638R: Nucleotide interconversion
Organism: Bacteroides fragilis 638R
66 reactions and 32 genes.

1. 2,3-Cyclic UMP 3-nucleotidohydrolase
   2,3-cyclic UMP(1-) + H2O => 3-UMP(2-) + H+  (cytosol)
   Genes: 862962.26.peg.3562 or 862962.26.peg.2915 or 862962.26.peg.1862

2. 2,3-Cyclic CMP 3-nucleotidohydrolase
   2,3-Cyclic CMP + H2O => 3-cmp + H+  (cytosol)
   Genes: 862962.26.peg.3562 or 862962.26.peg.2915 or 862962.26.peg.1862

3. 2,3-Cyclic AMP 3-nucleotidohydrolase
   2,3-Cyclic AMP + H2O => 3-AMP(2-) + H+  (cytosol)
   Genes: 862962.26.peg.3562 or 862962.26.peg.2915 or 862962.26.peg.1862

4. 2,3-Cyclic GMP 3-nucleotidohydrolase
   2,3-Cyclic GMP + H2O => 3-GMP + H+  (cytosol)
   Genes: 862962.26.peg.3562 or 862962.26.peg.2915 or 862962.26.peg.1862

5. Adenylate Kinase, EC 2.7.4.3
   AMP + ATP <=> 2 ADP  (cytosol)
   Genes: 862962.26.peg.1119

6. adenylate kinase (Inorganic triphosphate), EC 2.7.4.3
   AMP + triphosphate(5-) <=> ADP + Diphosphate  (cytosol)
   Genes: 862962.26.peg.1119

7. Adentylate Kinase (GTP), EC 2.7.4.10, 2.7.4.4
   AMP + GTP <=> ADP + GDP  (cytosol)
   Genes: 862962.26.peg.1119

8. ADPribose Diphosphatase, EC 3.6.1.13
   ADPribose + H2O => AMP + 2 H+ + alpha-D-Ribose 5-phosphate  (cytosol)
   Genes: 862962.26.peg.4339

9. Adenylyl-Selenate Kinase, EC 2.7.1.25
   Adenylylselenate + ATP => 3-Phosphoadenylylselenate + ADP + H+  (cytosol)
   Genes: 862962.26.peg.1685

10. Adenylosuccinate Synthase, EC 6.3.4.4
   L-aspartate(1-) + GTP + IMP => N6-(1,2-Dicarboxyethyl)-AMP + GDP + 2 H+ + phosphate  (cytosol)
   Genes: 862962.26.peg.3395

11. AMP nucleosidase, EC 3.2.2.4
   AMP + H2O => Adenine + alpha-D-Ribose 5-phosphate  (cytosol)
   Genes: 862962.26.peg.2497

12. Purine-Nucleoside Phosphorylase (Adenosine), EC 2.4.2.1
   Adenosine + phosphate <=> Adenine + alpha-D-Ribose 1-phosphate  (cytosol)
   Genes: 862962.26.peg.3429 or 862962.26.peg.1204

13. Purine-Nucleoside Phosphorylase (Xanthosine), EC 2.4.2.-, 2.4.2.1
   phosphate + xanthosine <=> alpha-D-Ribose 1-phosphate + Xanthine  (cytosol)
   Genes: 862962.26.peg.3429 or 862962.26.peg.1204

14. 3, 5-Bisphosphate Nucleotidase, EC 3.1.3.7, 3.1.3.97
   H2O + adenosine 3,5-bismonophosphate(4-) => AMP + phosphate  (cytosol)
   Genes: 862962.26.peg.1683

15. ATPcytidine 5-Phosphotransferase, EC 2.7.1.213, 2.7.1.48
   ATP + Cytidine => ADP + CMP + H+  (cytosol)
   Genes: 862962.26.peg.4421 or 862962.26.peg.3136

16. cytidine kinase (GTP), EC 2.7.1.213, 2.7.1.48
   Cytidine + GTP => CMP + GDP + H+  (cytosol)
   Genes: 862962.26.peg.4421 or 862962.26.peg.3136

17. Cytidylate Kinase (CMP), EC 2.7.4.14, 2.7.4.25
   ATP + CMP <=> ADP + CDP  (cytosol)
   Genes: 862962.26.peg.3763 or 862962.26.peg.3704

18. adenylate kinase (CTP)
   AMP + CTP <=> ADP + CDP  (cytosol)
   Genes: 862962.26.peg.1119

19. Nucleoside-Diphosphate Kinase (ATP:CDP), EC 2.7.4.6
   ATP + CDP <=> ADP + CTP  (cytosol)
   Genes: 862962.26.peg.3965

20. ribonucleoside-triphosphate reductase (CTP), EC 1.17.4.2
   CTP + Reduced thioredoxin => dCTP + H2O + Oxidized thioredoxin  (cytosol)
   Genes: 862962.26.peg.3649

21. adenylate kinase (dCTP)
   AMP + dCTP <=> ADP + dCDP  (cytosol)
   Genes: 862962.26.peg.1119

22. Cytidylate Kinase (dCMP), EC 2.7.4.13, 2.7.4.14, 2.7.4.25
   ATP + dCMP <=> ADP + dCDP  (cytosol)
   Genes: 862962.26.peg.3763 or 862962.26.peg.3704

23. Nucleoside-Diphosphate Kinase (ATP:dCDP), EC 2.7.4.6
   ATP + dCDP <=> ADP + dCTP  (cytosol)
   Genes: 862962.26.peg.3965

24. Ribonucleoside-Diphosphate Reductase (CDP), EC 1.17.4.1
   CDP + Reduced thioredoxin => dCDP + H2O + Oxidized thioredoxin  (cytosol)
   Genes: 862962.26.peg.2801 or 862962.26.peg.2800

25. Deoxyguanylate Kinase (dGMP:ATP), EC 2.7.4.12, 2.7.4.13, 2.7.4.8
   ATP + dGMP <=> ADP + dGDP  (cytosol)
   Genes: 862962.26.peg.3665

26. adenylate kinase (dGTP)
   AMP + dGTP <=> ADP + dGDP  (cytosol)
   Genes: 862962.26.peg.1119

27. Nucleoside-Diphosphate Kinase (ATP:dGDP), EC 2.7.4.6
   ATP + dGDP <=> ADP + dGTP  (cytosol)
   Genes: 862962.26.peg.3965

28. Deoxyuridine Kinase (ATP:Deoxyuridine), EC 2.7.1.145, 2.7.1.21
   ATP + Deoxyuridine => ADP + dUMP + H+  (cytosol)
   Genes: 862962.26.peg.650

29. Thymidylate Synthase, EC 2.1.1.45
   dUMP + 5,10-Methylenetetrahydrofolate => 7,8-Dihydrofolate + dTMP  (cytosol)
   Genes: 862962.26.peg.3692

30. DTMP Kinase, EC 2.7.4.12, 2.7.4.13, 2.7.4.9
   ATP + dTMP => ADP + dTDP  (cytosol)

31. adenylate kinase (dTTP)
   AMP + dTTP <=> ADP + dTDP  (cytosol)
   Genes: 862962.26.peg.1119

32. Nucleoside-Diphosphate Kinase (ATP:dTDP), EC 2.7.4.6
   ATP + dTDP <=> ADP + dTTP  (cytosol)
   Genes: 862962.26.peg.3965

33. ATP:dUMP Phosphotransferase
   ATP + dUMP <=> ADP + dUDP  (cytosol)
   Genes: 862962.26.peg.693

34. adenylate kinase (dUTP)
   AMP + dUTP <=> ADP + dUDP  (cytosol)
   Genes: 862962.26.peg.1119

35. Nucleoside-Diphosphate Kinase (ATP:dUDP), EC 2.7.4.6
   ATP + dUDP <=> ADP + dUTP  (cytosol)
   Genes: 862962.26.peg.3965

36. Deoxyuridine Phosphorylase, EC 2.4.2.1, 2.4.2.2, 2.4.2.3
   Deoxyuridine + phosphate <=> 2-Deoxy-D-ribose 1-phosphate + uracil  (cytosol)
   Genes: 862962.26.peg.3429 or 862962.26.peg.1204

37. IMP Dehydrogenase, EC 1.1.1.205
   H2O + IMP + NAD+ => H+ + NADH + Xanthosine 5-phosphate  (cytosol)
   Genes: 862962.26.peg.3495 or 862962.26.peg.4092

38. GMP Synthase, EC 6.3.5.2
   ATP + L-glutamine + H2O + Xanthosine 5-phosphate => AMP + L-glutamate(1-) + GMP + 2 H+ + Diphosphate  (cytosol)
   Genes: 862962.26.peg.965

39. Guanylate Kinase (GMP:ATP), EC 2.7.4.8
   ATP + GMP <=> ADP + GDP  (cytosol)
   Genes: 862962.26.peg.3665

40. guanylate kinase (GMPdATP), EC 2.7.4.8
   dATP + GMP <=> dADP + GDP  (cytosol)
   Genes: 862962.26.peg.3665

41. adenylate kinase (dATP)
   AMP + dATP <=> ADP + dADP  (cytosol)
   Genes: 862962.26.peg.1119

42. Nucleoside-Diphosphate Kinase (ATP:dADP), EC 2.7.4.6
   ATP + dADP <=> ADP + dATP  (cytosol)
   Genes: 862962.26.peg.3965

43. ATP:AMP Phosphotransferase Ec:2.7.4.11
   ATP + dAMP(2-) <=> ADP + dADP  (cytosol)
   Genes: 862962.26.peg.1119

44. 5-Nucleotidase (GMP), EC 3.1.3.5
   GMP + H2O => Guanosine + phosphate  (cytosol)
   Genes: 862962.26.peg.576 or 862962.26.peg.575 or 862962.26.peg.2915 or 862962.26.peg.1862

45. 5-Nucleotidase (XMP), EC 3.1.3.5
   H2O + Xanthosine 5-phosphate => phosphate + xanthosine  (cytosol)
   Genes: 862962.26.peg.576 or 862962.26.peg.575 or 862962.26.peg.2915 or 862962.26.peg.1862

46. Nucleoside-Diphosphate Kinase (ATP:GDP), EC 2.7.4.6
   ATP + GDP <=> ADP + GTP  (cytosol)
   Genes: 862962.26.peg.3965

47. Nucleoside-Diphosphate Kinase (ATP:UDP), EC 2.7.4.6
   ATP + UDP <=> ADP + UTP  (cytosol)
   Genes: 862962.26.peg.3965

48. CTP Synthase (NH3), EC 6.3.4.2
   ATP + Ammonium + UTP => ADP + CTP + 2 H+ + phosphate  (cytosol)
   Genes: 862962.26.peg.2691

49. UTPcytidine 5-phosphotransferase
   Cytidine + UTP => CMP + H+ + UDP  (cytosol)
   Genes: 862962.26.peg.4421 or 862962.26.peg.3136

50. ribonucleoside-triphosphate reductase (UTP), EC 1.17.4.2
   Reduced thioredoxin + UTP => dUTP + H2O + Oxidized thioredoxin  (cytosol)
   Genes: 862962.26.peg.3649

51. Uridine triphosphate:AMP phosphotransferase
   AMP + UTP <=> ADP + UDP  (cytosol)
   Genes: 862962.26.peg.1119

52. 5-Nucleotidase (dAMP), EC 3.1.3.5, 3.1.3.89
   dAMP(2-) + H2O => 2-deoxyadenosine + phosphate  (cytosol)
   Genes: 862962.26.peg.576 or 862962.26.peg.575 or 862962.26.peg.2915 or 862962.26.peg.1862

53. 5-Nucleotidase (AMP), EC 3.1.3.5
   AMP + H2O => Adenosine + phosphate  (cytosol)
   Genes: 862962.26.peg.576 or 862962.26.peg.575 or 862962.26.peg.2915 or 862962.26.peg.1862

54. 5-Nucleotidase (dGMP), EC 3.1.3.5, 3.1.3.89
   dGMP + H2O => Deoxyguanosine + phosphate  (cytosol)
   Genes: 862962.26.peg.576 or 862962.26.peg.575 or 862962.26.peg.2915 or 862962.26.peg.1862

55. guanosine-3,5-bis(diphosphate) 3-diphosphatase, EC 3.1.7.2
   H2O + Guanosine 3,5-bis(diphosphate) => GDP + Diphosphate  (cytosol)
   Genes: 862962.26.peg.762

56. Ribonucleoside-Diphosphate Reductase (ADP), EC 1.17.4.1
   ADP + Reduced thioredoxin => dADP + H2O + Oxidized thioredoxin  (cytosol)
   Genes: 862962.26.peg.2801 or 862962.26.peg.2800

57. Ribonucleoside-Diphosphate Reductase (GDP), EC 1.17.4.1
   GDP + Reduced thioredoxin => dGDP + H2O + Oxidized thioredoxin  (cytosol)
   Genes: 862962.26.peg.2801 or 862962.26.peg.2800

58. Ribonucleoside-Diphosphate Reductase (UDP), EC 1.17.4.1
   Reduced thioredoxin + UDP => dUDP + H2O + Oxidized thioredoxin  (cytosol)
   Genes: 862962.26.peg.2801 or 862962.26.peg.2800

59. ribonucleoside-triphosphate reductase (ATP), EC 1.17.4.2
   ATP + Reduced thioredoxin => dATP + H2O + Oxidized thioredoxin  (cytosol)
   Genes: 862962.26.peg.3649

60. ribonucleoside-triphosphate reductase (GTP), EC 1.17.4.2
   GTP + Reduced thioredoxin => dGTP + H2O + Oxidized thioredoxin  (cytosol)
   Genes: 862962.26.peg.3649

61. Sulfate Adenylyltransferase, EC 2.7.7.4
   ATP + H+ + sulfate => 5-adenylyl sulfate(2-) + Diphosphate  (cytosol)
   Genes: 862962.26.peg.1686 or 862962.26.peg.1687

62. Adenylyl-Sulfate Kinase, EC 2.7.1.25
   5-adenylyl sulfate(2-) + ATP => ADP + H+ + Phosphoadenosine phosphosulfate  (cytosol)
   Genes: 862962.26.peg.1685

63. Thymidine Kinase (ATP:Thymidine), EC 2.7.1.145, 2.7.1.21
   ATP + Thymidine => ADP + dTMP + H+  (cytosol)
   Genes: 862962.26.peg.650

64. UMP Kinase, EC 2.7.4.14, 2.7.4.22, 2.7.4.4
   ATP + UMP <=> ADP + UDP  (cytosol)
   Genes: 862962.26.peg.693

65. ITPcytidine 5-phosphotransferase
   Cytidine + ITP(3-) => CMP + H+ + IDP(3-)  (cytosol)
   Genes: 862962.26.peg.3763 or 862962.26.peg.3704

66. Nucleoside-Diphosphate Kinase (ATP:IDP), EC 2.7.4.6
   ATP + IDP(3-) <=> ADP + ITP(3-)  (cytosol)
   Genes: 862962.26.peg.3965

Genes: 862962.26.peg.3562, 862962.26.peg.2915, 862962.26.peg.1862, 862962.26.peg.1119, 862962.26.peg.4339, 862962.26.peg.1685, 862962.26.peg.3395, 862962.26.peg.2497, 862962.26.peg.1683, 862962.26.peg.2691, 862962.26.peg.4421, 862962.26.peg.3136, 862962.26.peg.3763, 862962.26.peg.3704, 862962.26.peg.3665, 862962.26.peg.650, 862962.26.peg.3429, 862962.26.peg.1204, 862962.26.peg.965, 862962.26.peg.3495, 862962.26.peg.4092, 862962.26.peg.3965, 862962.26.peg.576, 862962.26.peg.575, 862962.26.peg.762, 862962.26.peg.2801, 862962.26.peg.2800, 862962.26.peg.3649, 862962.26.peg.1686, 862962.26.peg.1687, 862962.26.peg.3692, 862962.26.peg.693